# Cyanoamino acid metabolism - Microbacterium sp. che218
KEGG pathway micm00460
Organism: Microbacterium sp. che218 (Prokaryotes > Bacteria > Actinomycetota > Microbacterium)
The steps and any description are KEGG's general ones. This genome's genes are matched to them by orthology.
Only part of this genome's gene assignments is listed here.
Class: Metabolism > Metabolism of other amino acids

## Reactions
- Dhurrin => (S)-4-Hydroxymandelonitrile. Dhurrin + H2O <=> (S)-4-Hydroxymandelonitrile + beta-D-Glucose (R10035, EC 3.2.1.21). Catalysed by beta-glucosidase: CHE218_29070.
- Prunasin => Mandelonitrile. Prunasin + H2O <=> Mandelonitrile + D-Glucose (R02558, EC 3.2.1.21). Catalysed by beta-glucosidase: CHE218_29070.
- Amygdalin => Prunasin. Prunasin + D-Glucose <=> Amygdalin + H2O (R02985, EC 3.2.1.21). Catalysed by beta-glucosidase: CHE218_29070.
- Lotaustralin => (2R)-2-Hydroxy-2-methylbutanenitrile. Lotaustralin + H2O <=> (2R)-2-Hydroxy-2-methylbutanenitrile + beta-D-Glucose (R10039, EC 3.2.1.21). Catalysed by beta-glucosidase: CHE218_29070.
- Linamarin => Acetone cyanohydrin. Linamarin + H2O <=> Acetone cyanohydrin + beta-D-Glucose (R10040, EC 3.2.1.21). Catalysed by beta-glucosidase: CHE218_29070.
